Pentose phosphate pathway in Helicobacter pylori HUP B14
Subsystem of AGORA2 Helicobacter pylori HUP B14, a genome-scale metabolic model of Helicobacter pylori HUP B14, version 2.01. It holds 20 reactions and 17 genes.
Reactions are grouped by the subsystem they have in other AGORA2 strains.

- D-Arabinose <-> D-ribulose in the cytoplasm. arabinose isomerase (EC 5.3.1.3), no gene assigned.
- ATP + D-ribulose <-> ADP + H+ + D-ribulose 5-phosphate(2-) in the cytoplasm. D-ribulokinase (reversible) (EC 2.7.1.16, 2.7.1.47), encoded by HPB14_RS00530 or WP_001228613.1.
- D-ribulose 5-phosphate(2-) <-> D-xylulose 5-phosphate(2-) in the cytoplasm. Ribulose 5-Phosphate 3-Epimerase (EC 5.1.3.1), encoded by HPB14_RS07420 or WP_000861395.1.
- H+ + Thiamine diphosphate + D-xylulose 5-phosphate(2-) <-> alpha,beta-Dihydroxyethyl-ThDP + Glyceraldehyde 3-phosphate in the cytoplasm. D-xylulose-5-phosphate:thiamin diphosphate glycolaldehydetransferase, encoded by WP_014658427.1.
- Glyceraldehyde 3-phosphate + Sedoheptulose 7-phosphate <-> D-Erythrose 4-phosphate + D-Fructose 6-phosphate in the cytoplasm. Transaldolase (EC 2.2.1.2), encoded by 1163743.3.1474_41.peg.
- Sedoheptulose 1,7-bisphosphate <-> Dihydroxyacetone phosphate + D-Erythrose 4-phosphate in the cytoplasm. Sedoheptulose 1,7-bisphosphate D-glyceraldehyde-3-phosphate-lyase (EC 4.1.2.13), encoded by HPB14_RS00865.
- D-Erythrose 4-phosphate + D-xylulose 5-phosphate(2-) <-> D-Fructose 6-phosphate + Glyceraldehyde 3-phosphate in the cytoplasm. Transketolase (EC 2.2.1.1), encoded by 1163743.3.362_42.peg.
- alpha-D-Ribose 5-phosphate + D-xylulose 5-phosphate(2-) <-> Glyceraldehyde 3-phosphate + Sedoheptulose 7-phosphate in the cytoplasm. Transketolase (EC 2.2.1.1), encoded by 1163743.3.362_42.peg.
- alpha-D-Ribose 5-phosphate <-> D-ribulose 5-phosphate(2-) in the cytoplasm. Ribose-5-Phosphate Isomerase (EC 5.3.1.6), encoded by 1163743.3.785_40.peg.
- beta-D-glucose 6-phosphate + NADP+ <-> 6-phospho-D-glucono-1,5-lactone + H+ + NADPH in the cytoplasm. beta-D-Glucose-6-phosphateNADP+ 1-oxoreductase (EC 1.1.1.49), encoded by 1163743.3.1060_46.peg.
- D-Glucose 6-phosphate + NADP+ <-> 6-phospho-D-glucono-1,5-lactone + H+ + NADPH in the cytoplasm. Glucose 6-Phosphate Dehydrogenase (EC 1.1.1.363, 1.1.1.49), encoded by 1163743.3.1060_46.peg.
- 6-phospho-D-glucono-1,5-lactone + H2O -> 6-Phospho-D-gluconate + H+ in the cytoplasm. 6-Phosphogluconolactonase (EC 3.1.1.31), encoded by 1163743.3.1061_31.peg.
- 6-Phospho-D-gluconate -> 2-Dehydro-3-deoxy-D-gluconate 6-phosphate + H2O in the cytoplasm. 6-phosphogluconate dehydratase (EC 4.2.1.12), encoded by 1163743.3.1059_2.peg.
- 2-Dehydro-3-deoxy-D-gluconate 6-phosphate -> Glyceraldehyde 3-phosphate + Pyruvate in the cytoplasm. 2-dehydro-3-deoxy-phosphogluconate aldolase (EC 4.1.2.14), no gene assigned.
- D-glucose [periplasm] + H2O [periplasm] + Ubiquinone-8 [cytoplasm] -> D-gluconate [periplasm] + H+ [periplasm] + Ubiquinol-8 [cytoplasm]. Glucose dehydrogenase (ubiquinone-8 as acceptor), periplasmatic, no gene assigned.
- ATP + D-gluconate -> 6-Phospho-D-gluconate + ADP + H+ in the cytoplasm. gluconokinase (EC 2.7.1.12), no gene assigned.
- Sedoheptulose + ATP <-> Sedoheptulose 1-phosphate + ADP + H+ in the cytoplasm. ATP:Sedoheptulose 1-Phosphotransferase (EC 2.7.1.3), encoded by WP_041199432.1.
- alpha-D-Ribose 1-phosphate <-> alpha-D-Ribose 5-phosphate in the cytoplasm. Phosphopentomutase (EC 5.4.2.-, 5.4.2.2, 5.4.2.7), encoded by WP_001172202.1 or HPB14_RS05585.
- ATP + alpha-D-Ribose 5-phosphate <-> AMP + H+ + 5-Phospho-alpha-D-ribose 1-diphosphate in the cytoplasm. Phosphoribosylpyrophosphate Synthetase (EC 2.7.6.1), encoded by WP_014658453.1 or HPB14_RS02965.
- 2-Deoxy-D-ribose 1-phosphate <-> 2-deoxy-D-ribose 5-phosphate(2-) in the cytoplasm. 2-Deoxy-D-Ribose 1-Phosphate 1, 5-Phosphomutase Ec:5.4.2.7, encoded by HPB14_RS05585 or WP_001172202.1.